AGORA2 Lactobacillus delbrueckii subsp bulgaricus ND02: N-glycan degradation
Organism: Lactobacillus delbrueckii subsp bulgaricus ND02
3 reactions and 3 genes.
Reactions are grouped by the subsystem they have in other AGORA2 strains.

1. CMP-N-acetylneuraminate:alpha-N-acetylneuraminyl-2,3-beta-D-galactoside alpha-2,8-N-acetylneuraminyltransferase
   CMP-N-acetyl-beta-neuraminate(2-) + alpha-N-acetylneuraminosyl-(2->3)-beta-D-galactosyl-(1->4)-beta-D-glucosylceramide(1-) ⇌ CMP + GD3 + H+  (cytoplasm)
   Genes: LDBND_RS06760

2. CMP-N-acetylneuraminate:alpha-N-acetylneuraminyl-2,3-beta-D-galactoside alpha-2,8-N-acetylneuraminyltransferase
   alpha-N-Acetylneuraminyl-2,3-beta-D-galactosyl-R + CMP-N-acetyl-beta-neuraminate(2-) ⇌ alpha-N-Acetylneuraminyl-2,8-alpha-N-acetylneuraminyl-2,3-beta-D- galactosyl-R + CMP + H+  (cytoplasm)
   Genes: LDBND_RS06760

3. D-Galactosyl-N-acetyl-D-galactosaminyl-(N-acetylneuraminyl)-D- galactosyl-D-glucosylceramide galactohydrolase
   ganglioside GM1 + H2O ⇌ N-Acetyl-D-galactosaminyl-1,4-beta-N-acetylneuraminyl-2,3-alpha-D- galactosyl-1,4-beta-D-glucosylceramide + D-Galactose  (cytoplasm)
   Genes: LDBND_RS05400 or WP_013439640.1

Genes: LDBND_RS06760, LDBND_RS05400, WP_013439640.1